Lipids in an organism or community that the file does not name
Subsystem of SRR9220393.asm1 (Gibbons-Lab/2021_microbiome_course_data), a genome-scale metabolic model of an organism or community that the file does not name. It holds 9 reactions and 12 genes.
The model file names no subsystems; reactions are grouped by the subsystem or pathway that their identifiers have in BiGG, VMH, KEGG or MetaCyc, so a group may be only a fragment of its pathway.

1. Acetyl CoA C acyltransferase  decanoyl CoA (ACACT5r_1), EC 2.3.1.16
   Acetyl-CoA + Decanoyl CoA ⇌ 3-Oxododecanoyl-CoA + Coenzyme A  (cytosol)
   Genes: k141_81_90
   Rhea 31183, 31184; KEGG R04742; MetaNetX MNXR95200

2. Acetyl CoA C acyltransferase  dodecanoyl CoA (ACACT6r_1)
   Acetyl-CoA + Dodecanoyl CoA n C120CoA ⇌ 3-Oxotetradecanoyl-CoA + Coenzyme A  (cytosol)
   Genes: k141_81_90
   MetaNetX MNXR95202

3. Acyl CoA dehydrogenase  decanoyl CoA (ACOAD4_1), EC 1.3.99.3
   Decanoyl CoA + Nicotinamide adenine dinucleotide ⇌ Trans-Dec-2-enoyl-CoA + H+ + Nicotinamide adenine dinucleotide - reduced  (cytosol)
   Genes: k141_259_72
   MetaNetX MNXR95312

4. Acyl CoA dehydrogenase  dodecanoyl CoA (ACOAD5_1)
   Dodecanoyl CoA n C120CoA + Nicotinamide adenine dinucleotide ⇌ H+ + Nicotinamide adenine dinucleotide - reduced + Trans Dodec 2 enoyl CoA  (cytosol)
   Genes: k141_259_72
   MetaNetX MNXR95314

5. 3 hydroxyacyl CoA dehydratase  3 hydroxydodecanoyl CoA (ECOAH5_1), EC 4.2.1.17, 4.2.1.74
   (S)-3-Hydroxydodecanoyl-CoA ⇌ H2O + Trans Dodec 2 enoyl CoA  (cytosol)
   Genes: k141_115_5 or k141_18_6
   Rhea 31075, 31076; KEGG R04170; MetaNetX MNXR97890

6. Acyl-CoA dehydrogenase (hexadecanoyl-CoA) (ACOAD7)
   Nicotinamide adenine dinucleotide + Palmitoyl-CoA (n-C16:0CoA) ⇌ H+ + Trans-Hexadec-2-enoyl-CoA + Nicotinamide adenine dinucleotide - reduced  (cytosol)
   Genes: k141_187_80 or k141_259_72
   Rhea 46072, 46073; MetaNetX MNXR95316

7. 3 hydroxyacyl CoA dehydratase  3 hydroxybutanoyl CoA (ECOAH1_1), EC 4.2.1.150, 4.2.1.17, 4.2.1.55
   S 3 Hydroxybutyryl CoA ⇌ Crotonoyl-CoA + H2O  (cytosol)
   Genes: k141_115_5 or k141_18_6
   Rhea 26558, 26559; KEGG R03026; MetaNetX MNXR97883

8. 3 hydroxyacyl CoA dehydrogenase (HACOADr)
   3-Hydroxy-2-methylpropanoate + Nicotinamide adenine dinucleotide → H+ + S Methylmalonate semialdehyde + Nicotinamide adenine dinucleotide - reduced  (cytosol)
   MetaNetX MNXR100553

9. B-ketoacyl synthetase (n-C14:0) (KAS2), EC 2.3.1.41
   Acetyl-CoA + 17 H+ + 6 Malonyl CoA + 12 Nicotinamide adenine dinucleotide phosphate - reduced → 6 CO2 + 7 Coenzyme A + 5 H2O + 12 Nicotinamide adenine dinucleotide phosphate + Tetradecanoate (n-C14:0)  (cytosol)
   Genes: (k141_199_50 and k141_199_52 and k141_199_53 and k141_199_54 and k141_249_35) or (k141_199_50 and k141_199_52 and k141_199_53 and k141_199_54 and k141_210_78 and k141_25_46)
   MetaNetX MNXR100917

Genes: k141_81_90, k141_259_72, k141_187_80, k141_115_5, k141_18_6, k141_199_50, k141_199_52, k141_199_53, k141_199_54, k141_249_35, k141_210_78, k141_25_46